87541.3 (emmamglass/bacterialvaginosis_interactions): Glycolysis / Gluconeogenesis
Organism: Aerococcus christensenii
25 reactions and 37 genes.
The model file names no subsystems; reactions are grouped by the subsystem or pathway that their identifiers have in BiGG, VMH, KEGG or MetaCyc, so a group may be only a fragment of its pathway.
The model names genes by KEGG entries, such as acg:AWM71_02580. These are probably homologs, not this organism's own genes.

1. Phosphoglucomutase (rxn33867_c), EC 5.4.2.2, 5.4.2.5
   Glucose-1-phosphate ⇌ D-glucose-6-phosphate  (cytosol)
   Genes: acg:AWM71_02580 or salx:SALLE_v1c03860

2. Glucose-6-Phosphate Isomerase (rxn34220_c), EC 5.1.3.15, 5.3.1.9
   D-glucose-6-phosphate ⇌ beta-D-Glucose 6-phosphate  (cytosol)
   Genes: erd:G7062_03030 or acg:AWM71_01245

3. Glucose-6-Phosphate Isomerase (rxn33486_c), EC 5.3.1.9
   beta-D-Glucose 6-phosphate ⇌ D-fructose-6-phosphate  (cytosol)
   Genes: erd:G7062_03030 or acg:AWM71_01245

4. Glucokinase (rxn33404_c), EC 2.7.1.1, 2.7.1.2
   ATP + beta-D-Glucose ⇌ ADP + H+ + beta-D-Glucose 6-phosphate  (cytosol)
   Genes: acg:AWM71_05130

5. (S)-Lactate:NAD+ oxidoreductase (rxn34240_c), EC 1.1.1.27
   L-Lactate + NAD ⇌ NADH + Pyruvate + H+  (cytosol)
   Genes: acg:AWM71_06835 or acg:AWM71_04715

6. ATP:pyruvate 2-O-phosphotransferase (rxn35242_c), EC 2.7.1.40
   ADP + Phosphoenolpyruvate + H+ ⇌ ATP + Pyruvate  (cytosol)
   Genes: acg:AWM71_05425

7. pyruvate dehydrogenase E1 component alpha subunit (rxn31361_c), EC 1.2.4.1, 2.2.1.6, 4.1.1.1
   Pyruvate + TPP + H+ → 2-Hydroxyethyl-ThPP + CO2  (cytosol)
   Genes: acg:AWM71_01765 or acg:AWM71_01770

8. 2-(alpha-Hydroxyethyl)thiamine diphosphate:lipoamide (rxn34254_c), EC 1.2.4.1
   Lipoamide + 2-Hydroxyethyl-ThPP ⇌ TPP + S-Acetyldihydrolipoamide  (cytosol)
   Genes: acg:AWM71_01765 or acg:AWM71_01770

9. DIHYDLIPACETRANS-RXN (rxn38077_c), EC 2.3.1.12
   Acetyl-CoA + Dihydrolipoamide ⇌ CoA + S-Acetyldihydrolipoamide  (cytosol)
   Genes: vmo:VMUT_1161 or acg:AWM71_01760

10. Enzyme N6-(Dihydrolipoyl)Lysine:Nad+ Oxidoreductase; Dihydrolipoyl Dehydrogenase (rxn31329_c), EC 1.8.1.4
   Dihydrolipoamide-E + NAD ⇌ Enzyme N6-(lipoyl)lysine + NADH + H+  (cytosol)
   Genes: acg:AWM71_06345 or acg:AWM71_01755

11. 3-PGK (rxn38257_c), EC 2.7.2.3
   ATP + 3-Phosphoglycerate ⇌ 1,3-Bisphospho-D-glycerate + ADP  (cytosol)
   Genes: acg:AWM71_01040 or dsd:GD606_04755

12. 3-phosphoglyceraldehyde dehydrogenase (rxn38113_c), EC 1.2.1.12, 1.2.1.59
   NAD + Phosphate + Glyceraldehyde3-phosphate ⇌ NADH + H+ + 1,3-Bisphospho-D-glycerate  (cytosol)
   Genes: acg:AWM71_01045

13. Protein-N(pai)-phosphohistidine:sugar N(pai)-phosphotransferase (rxn15363_c), EC 2.7.1.69
   ALPHA-D-GLUCOSE + Protein N-pros-phosphohistidine ⇌ 6-O-phosphonato-alpha-D-glucopyranose + Protein histidine  (cytosol)
   Genes: acg:AWM71_05255 or acg:AWM71_02275 or acg:AWM71_02640 or acg:AWM71_02665

14. Protein-N(pai)-phosphohistidine:sugar N(pai)-phosphotransferase (rxn06678_c), EC 2.7.1.69
   Salicin + Protein N-pros-phosphohistidine ⇌ Salicin-6P + Protein histidine  (cytosol)
   Genes: acg:AWM71_05255 or echg:FY206_19245 or acg:AWM71_02640 or acg:AWM71_02665

15. Protein-N(pai)-phosphohistidine:sugar N(pai)-phosphotransferase (rxn06860_c), EC 2.7.1.69
   Ursin + Protein N-pros-phosphohistidine ⇌ Arbutin-6P + Protein histidine  (cytosol)
   Genes: acg:AWM71_05255 or echg:FY206_19245 or acg:AWM71_02640 or acg:AWM71_02665

16. RXN-6182 (rxn38399_c), EC 5.3.1.9
   6-O-phosphonato-alpha-D-glucopyranose ⇌ 6-O-phosphonato-beta-D-fructofuranose  (cytosol)
   Genes: erd:G7062_03030 or acg:AWM71_01245

17. 6-phosphofructokinase (rxn38004_c), EC 2.7.1.11
   ATP + 6-O-phosphonato-beta-D-fructofuranose ⇌ ADP + H+ + 1,6-di-O-phosphonato-beta-D-fructofuranose  (cytosol)
   Genes: acg:AWM71_05420

18. 1,6-Diphosphofructose aldolase (rxn38097_c), EC 4.1.2.13
   1,6-di-O-phosphonato-beta-D-fructofuranose ⇌ Glycerone-phosphate + Glyceraldehyde3-phosphate  (cytosol)
   Genes: acg:AWM71_02725 or acg:AWM71_02245

19. Triosephosphate Isomerase (rxn33035_c), EC 5.3.1.1
   Glyceraldehyde3-phosphate ⇌ Glycerone-phosphate  (cytosol)
   Genes: acg:AWM71_02240 or acg:AWM71_01035

20. D-fructose 1,6-diphosphatase (rxn30665_c), EC 3.1.3.11
   H2O + 1,6-di-O-phosphonato-beta-D-fructofuranose ⇌ Phosphate + 6-O-phosphonato-beta-D-fructofuranose  (cytosol)
   Genes: acg:AWM71_03625

21. ATP:alpha-D-glucose 6-phosphotransferase (rxn38359_c), EC 2.7.1.1, 2.7.1.2
   ATP + ALPHA-D-GLUCOSE ⇌ ADP + H+ + 6-O-phosphonato-alpha-D-glucopyranose  (cytosol)
   Genes: acg:AWM71_05130

22. 2-Phospho-D-glycerate 2,3-phosphomutase (rxn35234_c), EC 5.4.2.1, 5.4.2.11, 5.4.2.12
   3-Phosphoglycerate ⇌ 2-Phospho-D-glycerate  (cytosol)
   Genes: acg:AWM71_00075 or acg:AWM71_00545 or acg:AWM71_00550 or seqi:A6J79_07920 or acg:AWM71_00060 or bhk:B4U37_10775

23. 14-3-2-protein (rxn37953_c), EC 4.2.1.11
   2-Phospho-D-glycerate ⇌ H2O + Phosphoenolpyruvate  (cytosol)
   Genes: acg:AWM71_01030

24. Acetyl-Coa Synthetase (rxn30338_c), EC 6.2.1.1
   ATP + CoA + Acetate → PPi + AMP + Acetyl-CoA + H+  (cytosol)
   Genes: llm:llmg_0627

25. ALCOHOL-DEHYDROG-RXN (rxn38034_c), EC 1.1.1.1, 1.1.1.71
   Ethanol + NAD ⇌ Acetaldehyde + NADH + H+  (cytosol)
   Genes: asan:AWM72_04835

Genes: acg:AWM71_02580, salx:SALLE_v1c03860, acg:AWM71_06835, acg:AWM71_04715, acg:AWM71_06345, acg:AWM71_01755, acg:AWM71_01040, dsd:GD606_04755, acg:AWM71_02240, acg:AWM71_01035, acg:AWM71_01045, acg:AWM71_02725, acg:AWM71_02245, acg:AWM71_05255, acg:AWM71_02275, acg:AWM71_02640, acg:AWM71_02665, echg:FY206_19245, acg:AWM71_00075, acg:AWM71_00545, acg:AWM71_00550, seqi:A6J79_07920, acg:AWM71_00060, bhk:B4U37_10775, acg:AWM71_05425, acg:AWM71_01765, acg:AWM71_01770, vmo:VMUT_1161, acg:AWM71_01760, acg:AWM71_01030, llm:llmg_0627, acg:AWM71_05420, erd:G7062_03030, acg:AWM71_01245, acg:AWM71_03625, acg:AWM71_05130, asan:AWM72_04835